Nitrogen Metabolism in an organism or community that the file does not name
Subsystem of Ec_iAF1260 (cdanielmachado/framed), a genome-scale metabolic model of an organism or community that the file does not name. It holds 13 reactions and 16 genes.

- Dopamine + H2O + O2 => 3 4 Dihydroxyphenylacetaldehyde + Hydrogen peroxide + Ammonium in the periplasm. 4 2 Aminoethyl 1 2 benzenedioloxygen oxidoreductase deaminating flavin containing (EC 1.4.3.6), encoded by tynA.
- Allantoin + H2O => Allantoate + H in the cytosol. allantoinase (EC 3.5.2.5), encoded by allB.
- Cyanate CNO + 3 H + Bicarbonate => 2 CO2 + Ammonium in the cytosol. Cyanate aminohydrolase (EC 4.2.1.104), encoded by cynS.
- H + Nicotinamide adenine dinucleotide reduced + 2 Nitric oxide NO => H2O + Nitrous oxide + NAD+ in the cytosol. NADHflavorubredoxin oxidoreductase (EC 1.7.1.14), encoded by norV and norW.
- Ubiquinol 8 [cytosol] + Nitrate [periplasm] => Ubiquinone 8 [cytosol] + H2O [periplasm] + Nitrite [periplasm]. Nitrate reductase Ubiquinol 8 (EC 1.7.99.4), encoded by (napB and napA) and napC and napG and napH.
- 3 Ubiquinol 8 [cytosol] + 2 H [periplasm] + Nitrite [periplasm] => 3 Ubiquinone 8 [cytosol] + 2 H2O [periplasm] + Ammonium [periplasm]. nitrite Reductase Ubiquinole 8 periplasm, encoded by nrfA and nrfB and nrfC and nrfD.
- 3 Menaquinol 8 [cytosol] + 2 H [periplasm] + Nitrite [periplasm] => 3 Menaquinone 8 [cytosol] + 2 H2O [periplasm] + Ammonium [periplasm]. nitrite Reductase Menaquinole 8 periplasm, encoded by nrfA and nrfB and nrfC and nrfD.
- Menaquinol 8 [cytosol] + Nitrate [periplasm] => Menaquinone 8 [cytosol] + H2O [periplasm] + Nitrite [periplasm]. Nitrate reductase Menaquinol 8 periplasm (EC 1.7.99.4), encoded by (napB and napA) and napC.
- Nicotinamide adenine dinucleotide reduced + 2 Nitric oxide NO + 2 O2 => H + NAD+ + 2 Nitrate in the cytosol. nitric oxide dioxygenase (EC 1.14.12.17), encoded by hmp.
- Nicotinamide adenine dinucleotide phosphate reduced + 2 Nitric oxide NO + 2 O2 => H + NADP+ + 2 Nitrate in the cytosol. nitric oxide dioxygenase (EC 1.14.12.17), encoded by hmp.
- H2O + O2 + Phenethylamine => Hydrogen peroxide + Ammonium + Phenylacetaldehyde in the periplasm. Phenethylamine oxidase (EC 1.4.3.6), encoded by tynA.
- H2O + O2 + Tyramine => 4 Hydroxyphenylacetaldehyde + Hydrogen peroxide + Ammonium in the periplasm. Tyramineoxygen oxidoreductase deaminating flavin containing periplasm (EC 1.4.3.6), encoded by tynA.
- 2 H + H2O + Ureidoglycolate => CO2 + Glyoxylate + 2 Ammonium in the cytosol. Ureidoglycolate hydrolase (EC 3.5.3.19), encoded by allA.

Genes: tynA, allB, cynS, norV, norW, napB, napA, napC, napG, napH, hmp, nrfA, nrfB, nrfC, nrfD, allA